One subsystem of iLB1027_lipid (pwendering/respiration_modelling), a genome-scale metabolic model of an organism or community that the file does not name: 10 reactions and 11 genes.

1. 2,3-Dihydroxy-3-methylbutanoate:NADP+ oxidoreductase (isomerizing), EC 1.1.1.86
   H+ + NADPH + (S)-2-Acetolactate -> NADP+ + (R)-2,3-Dihydroxy-3-methylbutanoate  (mitochondrion)
   Genes: 304175
   Note: Based on homology.

2. 2,3-dihydroxyisovalerate dehydratase, EC 4.2.1.9
   (R)-2,3-Dihydroxy-3-methylbutanoate -> H2O + 3-Methyl-2-oxobutanoic acid  (mitochondrion)
   Genes: 308092
   Note: Based on homology. Probably dual targeted to plastid and mito due to involvement in EDD(mito) and BCAA(plastid) biosynthesis.

3. 5,10-Methylenetetrahydrofolate:3-methyl-2-oxobutanoate hydroxymethyltransferase, EC 2.1.2.11
   H2O + 5,10-Methylenetetrahydrofolate + 3-Methyl-2-oxobutanoic acid -> 5,6,7,8-Tetrahydrofolate + 2-Dehydropantoate  (mitochondrion)
   Genes: 300801
   Note: Based on homology.

4. 2-dehydropantoate 2-reductase, EC 1.1.1.169
   H+ + NADPH + 2-Dehydropantoate <-> NADP+ + (R)-Pantoate  (mitochondrion)
   Genes: 311089
   Note: Based on homology. Very high homology to well characterized arabidopsis gene.

5. D-pantoate:beta-alanine ligase (AMP-forming), EC 6.3.2.1
   ATP + (R)-Pantoate + Beta-alanine -> H+ + Diphosphate + AMP + Pantothenate  (mitochondrion)
   Genes: 300959
   Note: Based on homology.

6. Pantothenate kinase, EC 2.7.1.33
   ATP + Pantothenate -> H+ + ADP + D-4'-Phosphopantothenate  (mitochondrion)
   Genes: 310746
   Note: Based on homology. Gene model is incomplete therefore no cellular compartmentalization prediction was possible.

7. 4'-Phosphopantothenate:L-cysteine ligase (CTP), EC 6.3.2.5
   L-Cysteine + CTP + D-4'-Phosphopantothenate -> H+ + Diphosphate + CMP + (R)-4'-Phosphopantothenoyl-L-cysteine  (mitochondrion)
   Genes: 303306
   Note: Based on homology.

8. Phosphopantothenoylcysteine decarboxylase, EC 4.1.1.36
   H+ + (R)-4'-Phosphopantothenoyl-L-cysteine -> CO2 + Pantetheine 4-phosphate  (mitochondrion)
   Genes: 301319
   Note: Based on homology.

9. Pantetheine-phosphate adenylyltransferase, EC 2.7.7.3
   H+ + ATP + Pantetheine 4-phosphate <-> Diphosphate + Dephospho-CoA  (mitochondrion)
   Genes: (304706) or (311462)
   Note: Based on homology.

10. Dephospho-CoA kinase, EC 2.7.1.24
   ATP + Dephospho-CoA -> H+ + ADP + CoA  (cytoplasm)
   Genes: 300784
   Note: Based on homology.

Genes: 304175, 300801, 303306, 300959, 308092, 311089, 310746, 301319, 300784, 304706, 311462

Subsystem: Cofactor biosynthesis: Pantothenate and CoA biosynthesis